One subsystem of 979627.3 (emmamglass/ProbioticsAndWomensHealth), a genome-scale metabolic model of Lachnoanaerobaculum orale: 13 reactions and 12 genes.
The model file names no subsystems; reactions are grouped by the subsystem or pathway that their identifiers have in BiGG, VMH, KEGG or MetaCyc, so a group may be only a fragment of its pathway.
Identifiers like lua:D4A81_06325 are KEGG genes, often of other species, which seem to stand in for this genome's matching genes.

- apo-ACP + CoA <-> Adenosine 3-5-bisphosphate + ACP in the cytosol. CoA:apo-[acyl-carrier-protein] pantetheinephosphotransferase (EC 2.7.8.-, 2.7.8.7), encoded by lua:D4A81_06325.
- Pantetheine + ATP <-> Phosphopantetheine + ADP + H+ in the cytosol. ATP:pantothenate 4'-phosphotransferase (EC 2.7.1.33, 2.7.1.34), encoded by lua:D4A81_08585.
- Phosphopantetheine + ATP -> Dephospho-CoA + PPi in the cytosol. Pantetheine-Phosphate Adenylyltransferase (EC 2.7.7.3), encoded by lua:D4A81_04250.
- ATP + Dephospho-CoA -> ADP + CoA + H+ in the cytosol. Dephospho-Coa Kinase (EC 2.7.1.24), encoded by lua:D4A81_10470.
- N-Pantothenoylcysteine + ATP <-> (R)-4'-Phosphopantothenoyl-L-cysteine + ADP + H+ in the cytosol. ATP:pantothenate 4'-phosphotransferase (EC 2.7.1.33), encoded by lua:D4A81_08585.
- (R)-4'-Phosphopantothenoyl-L-cysteine + H+ -> CO2 + Phosphopantetheine in the cytosol. N-[(R)-4'-Phosphopantothenoyl]-L-cysteine carboxy-lyase (EC 4.1.1.36), encoded by lua:D4A81_08580.
- Pantoate + NADP <-> 2-Dehydropantoate + NADPH + H+ in the cytosol. (R)-Pantoate:NADP+ 2-oxidoreductase (EC 1.1.1.169), encoded by mph:MLP_25000 or lacy:A4V08_26400.
- 2 Pyruvate + H+ -> ALCTT + CO2 in the cytosol. Acetolactate Synthase (EC 2.2.1.6), encoded by lua:D4A81_00445 or lua:D4A81_05770 or lua:D4A81_00840.
- NADPH + H+ + ALCTT <-> NADP + 2,3-Dihydroxy-isovalerate in the cytosol. 2,3-Dihydroxy-3-Methylbutanoate:Nadp+ Oxidoreductase (Isomerizing) (EC 1.1.1.86), encoded by lua:D4A81_05765.
- 2,3-Dihydroxy-isovalerate -> H2O + 3-Methyl-2-oxobutanoate in the cytosol. 2,3-Dihydroxy-3-methylbutanoate hydro-lyase (EC 4.2.1.9), encoded by lua:D4A81_00835.
- H2O [cytosol] + ATP [cytosol] + PAN [extracellular] -> ADP [cytosol] + Phosphate [cytosol] + H+ [cytosol] + PAN [cytosol]. ATP:pantothenate 4-phosphotransferase, no gene assigned.
- PAN + ATP <-> 4-phosphopantothenate + ADP + H+ in the cytosol. ATP:pantothenate 4'-phosphotransferase (EC 2.7.1.33), encoded by lua:D4A81_08585.
- 4-phosphopantothenate + CTP + L-Cysteine -> PPi + CMP + 2 H+ + (R)-4'-Phosphopantothenoyl-L-cysteine in the cytosol. (R)-4'-Phosphopantothenate:L-Cysteine Ligase (EC 6.3.2.5), encoded by lua:D4A81_08580.

Subsystem: Pantothenate and CoA biosynthesis